One subsystem of GCF_001421905 (apachecolab/GEM-Generation-Pipeline), a genome-scale metabolic model of an organism or community that the file does not name: 17 reactions and 21 genes.
The model file names no subsystems; reactions are grouped by the subsystem or pathway that their identifiers have in BiGG, VMH, KEGG or MetaCyc, so a group may be only a fragment of its pathway.

reaction | equation | compartment | EC | gene rule | PMID
Phosphoribosylpyrophosphate synthetase | ATP + Alpha-D-Ribose 5-phosphate <-> AMP + H+ + 5-Phospho-alpha-D-ribose 1-diphosphate | cytosol | 2.7.6.1 | WP_019923428.1 | -
ATP phosphoribosyltransferase | ATP + 5-Phospho-alpha-D-ribose 1-diphosphate -> Diphosphate + 1-(5-Phosphoribosyl)-ATP | cytosol | 2.4.2.17 | WP_193333501.1 or (WP_056143440.1 and WP_193333501.1) | -
Phosphoribosyl-ATP pyrophosphatase | H2O + 1-(5-Phosphoribosyl)-ATP -> H+ + Diphosphate + 1-(5-Phosphoribosyl)-AMP | cytosol | 3.6.1.31 | WP_019924119.1 or WP_056142948.1 | -
Phosphoribosyl-AMP cyclohydrolase | H2O + 1-(5-Phosphoribosyl)-AMP -> 1-(5-Phosphoribosyl)-5-[(5-phosphoribosylamino)methylideneamino]imidazole-4-carboxamide | cytosol | 3.5.4.19 | WP_019924119.1 | -
1-(5-phosphoribosyl)-5-[(5-phosphoribosylamino)methylideneamino)imidazole-4-carboxamide isomerase | 1-(5-Phosphoribosyl)-5-[(5-phosphoribosylamino)methylideneamino]imidazole-4-carboxamide <-> 5-[(5-phospho-1-deoxyribulos-1-ylamino)methylideneamino]-1-(5-phosphoribosyl)imidazole-4-carboxamide | cytosol | 5.3.1.16 | WP_056142944.1 | -
Imidazole-glycerol-3-phosphate synthase | L-Glutamine + 5-[(5-phospho-1-deoxyribulos-1-ylamino)methylideneamino]-1-(5-phosphoribosyl)imidazole-4-carboxamide -> 5-Amino-1-(5-Phospho-D-ribosyl)imidazole-4-carboxamide + D-erythro-1-(Imidazol-4-yl)glycerol 3-phosphate + L-Glutamate + H+ | cytosol | 2.4.2.-, 4.1.3.- | WP_056142945.1 or WP_082488778.1 or (WP_056142945.1 and WP_082488778.1) | -
Imidazoleglycerol-phosphate dehydratase | D-erythro-1-(Imidazol-4-yl)glycerol 3-phosphate -> H2O + 3-(Imidazol-4-yl)-2-oxopropyl phosphate | cytosol | 4.2.1.19 | WP_019924123.1 | -
Histidinol-phosphate transaminase | L-Glutamate + 3-(Imidazol-4-yl)-2-oxopropyl phosphate -> 2-Oxoglutarate + L-Histidinol phosphate | cytosol | 2.6.1.9 | WP_056142936.1 or WP_056148309.1 | -
Histidinol-phosphatase | H2O + L-Histidinol phosphate -> L-Histidinol + Phosphate | cytosol | 3.1.3.15 | WP_056137682.1 | -
Histidinol dehydrogenase, cytosol | H2O + L-Histidinol + 2 Nicotinamide adenine dinucleotide -> 3 H+ + L-Histidine + 2 Nicotinamide adenine dinucleotide - reduced | cytosol | 1.1.1.23 | WP_056142931.1 | -
Histidase r | L-Histidine -> Ammonium + Urocanate | cytosol | 4.3.1.3 | WP_056137914.1 or WP_056139231.1 | -
Urocanase | H2O + Urocanate -> 4-Imidazolone-5-propanoate | cytosol | 4.2.1.49 | WP_056137918.1 | -
Imidazolonepropionase | 4-Imidazolone-5-propanoate + H2O -> N-Formimidoyl-L-glutamate | cytosol | 3.5.2.7 | WP_056137907.1 or WP_056137920.1 or WP_056144464.1 | -
Formimidoylglutamase | N-Formimidoyl-L-glutamate + H2O -> Formamide + L-Glutamate | cytosol | 3.5.3.8 | - | -
N formimino L glutamate inimohydrolase | N-Formimidoyl-L-glutamate + H2O + H+ -> N-Formyl-L-glutamate + Ammonium | cytosol | - | WP_056137910.1 | -
N Formyl L glutamate amidohydrolase | N-Formyl-L-glutamate + H2O -> Formate + L-Glutamate + H+ | cytosol | - | WP_056137912.1 | -
Histidinol dehydrogenase | H2O + L-Histidinol + 2 Nicotinamide adenine dinucleotide -> 3 H+ + L-Histidine + 2 Nicotinamide adenine dinucleotide - reduced | cytosol | 1.1.1.23 | WP_056142931.1 | -

Subsystem: Histidine metabolism